Purine catabolism in Bacillus cereus VD142
Subsystem of AGORA2 Bacillus cereus VD142, a genome-scale metabolic model of Bacillus cereus VD142, version 2.01. It holds 16 reactions and 34 genes.

- 5-amino-1-(5-phospho-D-ribosyl)imidazole-4-carboxylate + H+ => 5-amino-1-(5-phospho-D-ribosyl)imidazole + CO2 in the cytosol. 5aizc decarboxylase (EC 4.1.1.21), encoded by (IC3_RS26015 and IC3_RS26010) or IC3_RS26015 or IC3_RS26010.
- 5-Hydroxyisourate + H2O <=> 5-Hydroxy-2-oxo-4-ureido-2,5-dihydro-1H-imidazole-5-carboxylate + H+ in the cytosol. 5-Hydroxyisourate amidohydrolase, encoded by IC3_RS11875 or WP_002088243.1 or IC3_RS23185 or WP_002089225.1.
- Adenosine + H2O => Adenine + D-ribose in the cytosol. adenosine hydrolase (EC 3.2.2.8), encoded by IC3_RS21510 or IC3_RS18185 or WP_002089541.1 or WP_002084958.1 or IC3_RS07380 or IC3_RS19340 or IC3_RS09820 or IC3_RS28770.
- 2-deoxyadenosine + phosphate <=> 2-Deoxy-D-ribose 1-phosphate + Adenine in the cytosol. Purine-Nucleoside Phosphorylase (Deoxyadenosine) (EC 2.4.2.1), encoded by (IC3_RS22330 or IC3_RS12885 or IC3_RS03390) or (WP_000110704.1 or WP_001078443.1).
- Deoxyguanosine + phosphate <=> 2-Deoxy-D-ribose 1-phosphate + Guanine in the cytosol. Purine-Nucleoside Phosphorylase (Deoxyguanosine) (EC 2.4.2.1, 2.4.2.4), encoded by (IC3_RS22330 or IC3_RS03390 or IC3_RS12885) or (WP_001078443.1 or WP_000110704.1).
- Deoxyinosine + phosphate <=> 2-Deoxy-D-ribose 1-phosphate + Hypoxanthine in the cytosol. Purine-Nucleoside Phosphorylase (Deoxyinosine) (EC 2.4.2.1, 2.4.2.4), encoded by (IC3_RS22330 or IC3_RS03390 or IC3_RS12885) or (WP_001078443.1 or WP_000110704.1).
- Inosine + phosphate <=> Hypoxanthine + alpha-D-Ribose 1-phosphate in the cytosol. Purine-Nucleoside Phosphorylase (Inosine) (EC 2.4.2.1, 2.4.2.15), encoded by (IC3_RS12885 or IC3_RS03390 or IC3_RS22330) or (WP_001078443.1 or WP_000110704.1) or WP_002088798.1.
- Nebularine + phosphate <=> Purine + alpha-D-Ribose 1-phosphate in the cytosol. Purine nucleoside:orthophosphate ribosyltransferase, encoded by WP_001078443.1 or WP_000110704.1.
- Guanosine + phosphate <=> Guanine + alpha-D-Ribose 1-phosphate in the cytosol. Purine-Nucleoside Phosphorylase (Guanosine) (EC 2.4.2.1, 2.4.2.15), encoded by (IC3_RS12885 or IC3_RS03390 or IC3_RS22330) or (WP_000110704.1 or WP_001078443.1) or WP_002088798.1.
- phosphate + Urate-3-ribonucleoside <=> alpha-D-Ribose 1-phosphate + Urate in the cytosol. Urate-3-ribonucleoside:orthophosphate D-ribosyltransferase, encoded by WP_002086256.1 or IC3_RS05210 or WP_002088469.1 or IC3_RS12880.
- allantoate + H2O <=> (-)-Ureidoglycolate + Urea in the cytosol. Allantoate amidinohydrolase (EC 3.5.3.4), encoded by WP_002087843.1.
- H2O + Ureidoglycine <=> Ammonium + (-)-Ureidoglycolate in the cytosol. Ureidoglycine aminohydrolase (EC 3.5.3.26), encoded by WP_002087676.1 or WP_002087667.1.
- H2O + IMP => Inosine + phosphate in the cytosol. 5-Nucleotidase (IMP) (EC 3.1.3.5, 3.1.3.99), encoded by IC3_RS12955.
- 5-Ureido-4-imidazole carboxylate + H2O + 2 H+ <=> 4-Amino-5-imidazolecarboxylic acid + CO2 + Ammonium in the cytosol. 5-Ureido-4-imidazole carboxylate hydrolase, encoded by WP_002087667.1 or WP_002087676.1.
- 5-Phospho-alpha-D-ribose 1-diphosphate + Xanthine => Diphosphate + Xanthosine 5-phosphate in the cytosol. xanthine phosphoribosyltransferase (EC 2.4.2.22, 2.4.2.8), encoded by (IC3_RS28345 or IC3_RS16385) or (WP_002086571.1 or IC3_RS03900).
- H2O + O2 + Xanthine => Hydrogen peroxide + Urate in the cytosol. Xanthine:Oxygen Oxidoreductase (EC 1.17.3.2), encoded by WP_002087779.1 or WP_002090336.1.